One subsystem of model1 (rafaefarrukh/BSc_Thesis), a genome-scale metabolic model of an organism or community that the file does not name: 9 reactions and 11 genes.
The model file names no subsystems; reactions are grouped by the subsystem or pathway that their identifiers have in BiGG, VMH, KEGG or MetaCyc, so a group may be only a fragment of its pathway.

1. 3-HYDROXYBUTYRATE-DEHYDROGENASE-RXN, EC 1.1.1.30
   (R)-3-Hydroxybutanoate + NAD+ ⇌ Acetoacetate + H+ + NADH  (cytosol)
   Genes: MPDKNC_04271

2. R R  butanediol dehydrogenase, EC 1.1.1.4
   R R 2 3 Butanediol + NAD+ ⇌ R Acetoin + H+ + NADH  (cytosol)
   Genes: MPDKNC_01073

3. Acetoin dehydrogenase, EC 1.1.1.303
   R Acetoin + NAD+ → Diacetyl + H+ + NADH  (cytosol)
   Genes: MPDKNC_04012 or MPDKNC_04332

4. ACTD_1
   Diacetyl + H+ + NADH → R Acetoin + NAD+  (cytosol)
   Genes: MPDKNC_02422

5. Acetoin dehydrogenase
   R Acetoin + NADP+ → Diacetyl + H+ + NADPH  (cytosol)
   Genes: MPDKNC_04012 or MPDKNC_04332

6. Butyrate kinase, EC 2.7.2.7
   ATP + Butyrate (n-C4:0) ⇌ ADP + Butanoyl phosphate  (cytosol)
   Genes: MPDKNC_02834

7. Phosphate butyryltransferase, EC 2.3.1.19
   Butanoyl-CoA + Phosphate ⇌ Butanoyl phosphate + CoA  (cytosol)
   Genes: MPDKNC_02836 or MPDKNC_04213

8. HCO3 equilibration reaction, EC 4.2.1.1
   CO2 + H2O ⇌ H+ + Bicarbonate  (cytosol)
   Genes: MPDKNC_00616 (can also be spontaneous)

9. HMGL_2
   Hydroxymethylglutaryl CoA → Acetoacetate + Acetyl-CoA  (cytosol)
   Genes: MPDKNC_00524 or MPDKNC_00525

Subsystem: Butanoate metabolism